vitamin E biosynthesis (tocopherols) in an organism or community that the file does not name
Subsystem of soybeangeorge (diCenzo-Lab/011_2023_Soybean_FBA), a genome-scale metabolic model of an organism or community that the file does not name. It holds 7 reactions and 20 genes.
The model file names no subsystems; reactions are grouped by the subsystem or pathway that their identifiers have in BiGG, VMH, KEGG or MetaCyc, so a group may be only a fragment of its pathway.

1. 4-Hydroxyphenylpyruvate:oxygen oxidoreductase
   4-hydroxyphenylpyruvate + oxygen -> CO2 + homogentisate  (cytosol)
   Genes: GN7V-61509 or GN7V-55830 or GN7V-52868

2. rxn07331
   H+ + homogentisate + phytyl diphosphate -> CO2 + diphosphate + 2-methyl-6-phytyl-1,4-benzoquinol  (cytosol)
   Genes: GN7V-49517 or GN7V-63515

3. rxn07332
   S-adenosyl-L-methionine + 2-methyl-6-phytyl-1,4-benzoquinol -> H+ + S-adenosyl-L-homocysteine + 2,3-dimethyl-6-phytyl-1,4-benzoquinol  (cytosol)
   Genes: GN7V-65297 or GN7V-65946 or GN7V-42964 or GN7V-48246 or GN7V-52897 or GN7V-57011 or GN7V-60519

4. rxn07333
   γ-tocopherol <-> 2,3-dimethyl-6-phytyl-1,4-benzoquinol  (cytosol)
   Genes: GN7V-41307 or GN7V-43297 or GN7V-50875

5. rxn07334
   2-methyl-6-phytyl-1,4-benzoquinol -> δ-tocopherol  (cytosol)
   Genes: GN7V-41307 or GN7V-43297 or GN7V-50875

6. rxn07335
   S-adenosyl-L-methionine + δ-tocopherol -> H+ + S-adenosyl-L-homocysteine + β-tocopherol  (cytosol)
   Genes: GN7V-65256 or GN7V-66744 or GN7V-45958 or GN7V-50623 or GN7V-60019

7. S-adenosyl-L-methionine:gamma-tocopherol 5-O-methyltransferase
   S-adenosyl-L-methionine + γ-tocopherol -> H+ + S-adenosyl-L-homocysteine + α-tocopherol  (cytosol)
   Genes: GN7V-65256 or GN7V-66744 or GN7V-45958 or GN7V-50623 or GN7V-60019

Genes: GN7V-61509, GN7V-55830, GN7V-52868, GN7V-49517, GN7V-63515, GN7V-65297, GN7V-65946, GN7V-42964, GN7V-48246, GN7V-52897, GN7V-57011, GN7V-60519, GN7V-41307, GN7V-43297, GN7V-50875, GN7V-65256, GN7V-66744, GN7V-45958, GN7V-50623, GN7V-60019